Transport, Inner Membrane in an organism or community that the file does not name
Subsystem of bin26.mdl (vicru93/Community-scale-metabolic-modelling-in-AD), a genome-scale metabolic model of an organism or community that the file does not name. It holds 8 reactions and 24 genes.
The model file names no subsystems; reactions are grouped by the subsystem or pathway that their identifiers have in BiGG, VMH, KEGG or MetaCyc, so a group may be only a fragment of its pathway.

- H2O [cytosol] + ATP [cytosol] + L-Leucine [extracellular space] -> ADP [cytosol] + Phosphate [cytosol] + H+ [cytosol] + L-Leucine [cytosol]. nonpolar-amino-acid-transporting ATPase (EC 3.6.3.22), encoded by bin26.fa_assembly.RAST.CDS.978 and bin26.fa_assembly.RAST.CDS.185 and bin26.fa_assembly.RAST.CDS.202_mRNA and bin26.fa_assembly.RAST.CDS.187_mRNA and bin26.fa_assembly.RAST.CDS.185_mRNA and bin26.fa_assembly.RAST.CDS.979 and bin26.fa_assembly.RAST.CDS.187 and bin26.fa_assembly.RAST.CDS.979_mRNA and bin26.fa_assembly.RAST.CDS.186_mRNA and bin26.fa_assembly.RAST.CDS.186 and bin26.fa_assembly.RAST.CDS.202 and bin26.fa_assembly.RAST.CDS.978_mRNA. MetaNetX MNXR101054.
- H2O [cytosol] + ATP [cytosol] + L-Methionine [extracellular space] -> ADP [cytosol] + Phosphate [cytosol] + L-Methionine [cytosol] + H+ [cytosol]. nonpolar-amino-acid-transporting ATPase (EC 3.6.3.22), encoded by bin26.fa_assembly.RAST.CDS.380_mRNA and bin26.fa_assembly.RAST.CDS.380. MetaNetX MNXR101489.
- H2O [cytosol] + ATP [cytosol] + D-Methionine [extracellular space] -> ADP [cytosol] + Phosphate [cytosol] + H+ [cytosol] + D-Methionine [cytosol]. D-methionine transport via ABC system (EC 7.4.2.j), encoded by bin26.fa_assembly.RAST.CDS.380_mRNA and bin26.fa_assembly.RAST.CDS.380. MetaNetX MNXR101472.
- H2O [cytosol] + ATP [cytosol] + Maltose [extracellular space] -> ADP [cytosol] + Phosphate [cytosol] + H+ [cytosol] + Maltose [cytosol]. Maltose-ABC transport (EC 3.6.3.18, 3.6.3.19), encoded by bin26.fa_assembly.RAST.CDS.1639 and bin26.fa_assembly.RAST.CDS.1633_mRNA and bin26.fa_assembly.RAST.CDS.1633 and bin26.fa_assembly.RAST.CDS.1638 and bin26.fa_assembly.RAST.CDS.1634 and bin26.fa_assembly.RAST.CDS.1639_mRNA and bin26.fa_assembly.RAST.CDS.1638_mRNA and bin26.fa_assembly.RAST.CDS.1634_mRNA.
- H2O [cytosol] + ATP [cytosol] + D-Ribose [extracellular space] -> ADP [cytosol] + Phosphate [cytosol] + H+ [cytosol] + D-Ribose [cytosol]. monosaccharide-transporting ATPase (EC 3.6.3.17), encoded by bin26.fa_assembly.RAST.CDS.60 and bin26.fa_assembly.RAST.CDS.60_mRNA. MetaNetX MNXR104034.
- H2O [cytosol] + ATP [cytosol] + L-Isoleucine [extracellular space] -> ADP [cytosol] + Phosphate [cytosol] + H+ [cytosol] + L-Isoleucine [cytosol]. nonpolar-amino-acid-transporting ATPase (EC 3.6.3.22), encoded by bin26.fa_assembly.RAST.CDS.978 and bin26.fa_assembly.RAST.CDS.185 and bin26.fa_assembly.RAST.CDS.202_mRNA and bin26.fa_assembly.RAST.CDS.187_mRNA and bin26.fa_assembly.RAST.CDS.185_mRNA and bin26.fa_assembly.RAST.CDS.979 and bin26.fa_assembly.RAST.CDS.187 and bin26.fa_assembly.RAST.CDS.979_mRNA and bin26.fa_assembly.RAST.CDS.186_mRNA and bin26.fa_assembly.RAST.CDS.186 and bin26.fa_assembly.RAST.CDS.202 and bin26.fa_assembly.RAST.CDS.978_mRNA. MetaNetX MNXR100821.
- H2O [cytosol] + ATP [cytosol] + L-Valine [extracellular space] -> ADP [cytosol] + Phosphate [cytosol] + H+ [cytosol] + L-Valine [cytosol]. nonpolar-amino-acid-transporting ATPase (EC 3.6.3.22), encoded by bin26.fa_assembly.RAST.CDS.978 and bin26.fa_assembly.RAST.CDS.185 and bin26.fa_assembly.RAST.CDS.202_mRNA and bin26.fa_assembly.RAST.CDS.187_mRNA and bin26.fa_assembly.RAST.CDS.185_mRNA and bin26.fa_assembly.RAST.CDS.979 and bin26.fa_assembly.RAST.CDS.187 and bin26.fa_assembly.RAST.CDS.979_mRNA and bin26.fa_assembly.RAST.CDS.186_mRNA and bin26.fa_assembly.RAST.CDS.186 and bin26.fa_assembly.RAST.CDS.202 and bin26.fa_assembly.RAST.CDS.978_mRNA. MetaNetX MNXR105187.
- H2S [cytosol] <-> H2S [extracellular space]. h2s transport (periplasm), no gene assigned. MetaNetX MNXR100494.

Genes: bin26.fa_assembly.RAST.CDS.978, bin26.fa_assembly.RAST.CDS.185, bin26.fa_assembly.RAST.CDS.202_mRNA, bin26.fa_assembly.RAST.CDS.187_mRNA, bin26.fa_assembly.RAST.CDS.185_mRNA, bin26.fa_assembly.RAST.CDS.979, bin26.fa_assembly.RAST.CDS.187, bin26.fa_assembly.RAST.CDS.979_mRNA, bin26.fa_assembly.RAST.CDS.186_mRNA, bin26.fa_assembly.RAST.CDS.186, bin26.fa_assembly.RAST.CDS.202, bin26.fa_assembly.RAST.CDS.978_mRNA, bin26.fa_assembly.RAST.CDS.380_mRNA, bin26.fa_assembly.RAST.CDS.380, bin26.fa_assembly.RAST.CDS.1639, bin26.fa_assembly.RAST.CDS.1633_mRNA, bin26.fa_assembly.RAST.CDS.1633, bin26.fa_assembly.RAST.CDS.1638, bin26.fa_assembly.RAST.CDS.1634, bin26.fa_assembly.RAST.CDS.1639_mRNA, bin26.fa_assembly.RAST.CDS.1638_mRNA, bin26.fa_assembly.RAST.CDS.1634_mRNA, bin26.fa_assembly.RAST.CDS.60, bin26.fa_assembly.RAST.CDS.60_mRNA